Fatty acid synthesis in Staphylococcus aureus M0312
Subsystem of AGORA2 Staphylococcus aureus M0312, a genome-scale metabolic model of Staphylococcus aureus M0312, version 2.01. It holds 124 reactions and 11 genes.

1. 2-methylpropionyl-ACPmalonyl-[acyl-carrier-protein] C-acyltransferase (decarboxylating), EC 2.3.1.41
   2-methylpropionyl-ACP,isobutyryl-ACP + H+ + Malonyl-[acyl-carrier protein] -> 4-methyl-3-oxo-pentanoyl-ACP + acyl carrier protein + CO2  (cytosol)
   Genes: B961_RS05665 and B961_RS05660

2. 4-methyl-3-oxo-pentanoyl-ACPNADP+ oxidoreductase, EC 1.1.1.100
   4-methyl-3-oxo-pentanoyl-ACP + H+ + NADPH <-> 4-methyl-3-hydroxy-pentanoyl-ACP + NADP+  (cytosol)
   Genes: B961_RS07245

3. 3-methylbutanoyl-ACPmalonyl-[acyl-carrier-protein] C-acyltransferase (decarboxylating), EC 2.3.1.41
   3-methylbutanoyl-ACP,isovaleryl-ACP + H+ + Malonyl-[acyl-carrier protein] -> 5-methyl-3-oxo-hexanoyl-ACP + acyl carrier protein + CO2  (cytosol)
   Genes: B961_RS05660 and B961_RS05665

4. 5-methyl-3-oxo-hexanoyl-ACPNADP+ oxidoreductase, EC 1.1.1.100
   5-methyl-3-oxo-hexanoyl-ACP + H+ + NADPH <-> 5-methyl-3-hydroxy-hexanoyl-ACP + NADP+  (cytosol)
   Genes: B961_RS07245

5. 5-methyl-3-hydroxy-hexanoyl-ACP hydro-lyase, EC 4.2.1.59
   5-methyl-3-hydroxy-hexanoyl-ACP -> 5-methyl-trans-hex-2-enoyl-ACP + H2O  (cytosol)

6. 5-methyl-trans-hex-2-enoyl-ACPNAD+ oxidoreductase (A-specific), EC 1.3.1.9
   5-methyl-trans-hex-2-enoyl-ACP + H+ + NADH -> 5-methyl-hexanoyl-ACP + NAD+  (cytosol)
   Genes: B961_RS05795

7. 5-methyl-hexanoyl-ACPmalonyl-[acyl-carrier-protein] C-acyltransferase (decarboxylating), EC 2.3.1.41
   5-methyl-hexanoyl-ACP + H+ + Malonyl-[acyl-carrier protein] -> 7-methyl-3-oxo-octanoyl-ACP + acyl carrier protein + CO2  (cytosol)
   Genes: B961_RS05660 and B961_RS05665

8. 7-methyl-3-oxo-octanoyl-ACPNADP+ oxidoreductase, EC 1.1.1.100
   7-methyl-3-oxo-octanoyl-ACP + H+ + NADPH <-> 7-methyl-3-hydroxy-octanoyl-ACP + NADP+  (cytosol)
   Genes: B961_RS07245

9. 7-methyl-3-hydroxy-octanoyl-ACP hydro-lyase, EC 4.2.1.59
   7-methyl-3-hydroxy-octanoyl-ACP -> 7-methyl-trans-oct-2-enoyl-ACP + H2O  (cytosol)

10. 7-methyl-trans-oct-2-enoyl-ACPNAD+ oxidoreductase (A-specific), EC 1.3.1.9
   7-methyl-trans-oct-2-enoyl-ACP + H+ + NADH -> 7-methyl-octanoyl-ACP + NAD+  (cytosol)
   Genes: B961_RS05795

11. 7-methyl-octanoyl-ACPmalonyl-[acyl-carrier-protein] C-acyltransferase (decarboxylating), EC 2.3.1.41
   7-methyl-octanoyl-ACP + H+ + Malonyl-[acyl-carrier protein] -> 9-methyl-3-oxo-decanoyl-ACP + acyl carrier protein + CO2  (cytosol)
   Genes: B961_RS05665 and B961_RS05660

12. 9-methyl-3-oxo-decanoyl-ACPNADP+ oxidoreductase, EC 1.1.1.100
   9-methyl-3-oxo-decanoyl-ACP + H+ + NADPH <-> 9-methyl-3-hydroxy-decanoyl-ACP + NADP+  (cytosol)
   Genes: B961_RS07245

13. 9-methyl-3-hydroxy-decanoyl-ACP hydro-lyase, EC 4.2.1.59
   9-methyl-3-hydroxy-decanoyl-ACP -> 9-methyl-trans-dec-2-enoyl-ACP + H2O  (cytosol)

14. 9-methyl-trans-dec-2-enoyl-ACPNAD+ oxidoreductase (A-specific), EC 1.3.1.9
   9-methyl-trans-dec-2-enoyl-ACP + H+ + NADH -> 9-methyl-decanoyl-ACP + NAD+  (cytosol)
   Genes: B961_RS05795

15. 9-methyl-decanoyl-ACPmalonyl-[acyl-carrier-protein] C-acyltransferase (decarboxylating), EC 2.3.1.41
   9-methyl-decanoyl-ACP + H+ + Malonyl-[acyl-carrier protein] -> 11-methyl-3-oxo-dodecanoyl-ACP + acyl carrier protein + CO2  (cytosol)
   Genes: B961_RS05660 and B961_RS05665

16. 11-methyl-3-oxo-dodecanoyl-ACPNADP+ oxidoreductase, EC 1.1.1.100
   11-methyl-3-oxo-dodecanoyl-ACP + H+ + NADPH <-> 11-methyl-3-hydroxy-dodecanoyl-ACP + NADP+  (cytosol)
   Genes: B961_RS07245

17. 11-methyl-3-hydroxy-dodecanoyl-ACP hydro-lyase, EC 4.2.1.59
   11-methyl-3-hydroxy-dodecanoyl-ACP -> 11-methyl-trans-dodec-2-enoyl-ACP + H2O  (cytosol)

18. 11-methyl-trans-dodec-2-enoyl-ACPNAD+ oxidoreductase (A-specific), EC 1.3.1.9
   11-methyl-trans-dodec-2-enoyl-ACP + H+ + NADH -> 11-methyl-dodecanoyl-ACP + NAD+  (cytosol)
   Genes: B961_RS05795

19. 11-methyl-dodecanoyl-ACPmalonyl-[acyl-carrier-protein] C-acyltransferase (decarboxylating), EC 2.3.1.41
   11-methyl-dodecanoyl-ACP + H+ + Malonyl-[acyl-carrier protein] -> 13-methyl-3-oxo-tetra-decanoyl-ACP + acyl carrier protein + CO2  (cytosol)
   Genes: B961_RS05665 and B961_RS05660

20. 13-methyl-3-oxo-tetra-decanoyl-ACPNADP+ oxidoreductase, EC 1.1.1.100
   13-methyl-3-oxo-tetra-decanoyl-ACP + H+ + NADPH <-> 13-methyl-3-hydroxy-tetra-decanoyl-ACP + NADP+  (cytosol)
   Genes: B961_RS07245

21. 13-methyl-3-hydroxy-tetra-decanoyl-ACP hydro-lyase, EC 4.2.1.59
   13-methyl-3-hydroxy-tetra-decanoyl-ACP -> 13-methyl-trans-tetra-dec-2-enoyl-ACP + H2O  (cytosol)

22. 13-methyl-trans-tetra-dec-2-enoyl-ACPNAD+ oxidoreductase (A-specific), EC 1.3.1.9
   13-methyl-trans-tetra-dec-2-enoyl-ACP + H+ + NADH -> 13-methyl-tetra-decanoyl-ACP + NAD+  (cytosol)
   Genes: B961_RS05795

23. 13-methyl-tetra-decanoyl-ACPmalonyl-[acyl-carrier-protein] C-acyltransferase (decarboxylating), EC 2.3.1.41
   13-methyl-tetra-decanoyl-ACP + H+ + Malonyl-[acyl-carrier protein] -> 15-methyl-3-oxo-hexa-decanoyl-ACP + acyl carrier protein + CO2  (cytosol)
   Genes: B961_RS05665 and B961_RS05660

24. 15-methyl-3-oxo-hexa-decanoyl-ACPNADP+ oxidoreductase, EC 1.1.1.100
   15-methyl-3-oxo-hexa-decanoyl-ACP + H+ + NADPH <-> 15-methyl-3-hydroxy-hexa-decanoyl-ACP + NADP+  (cytosol)
   Genes: B961_RS07245

25. 15-methyl-3-hydroxy-hexa-decanoyl-ACP hydro-lyase, EC 4.2.1.59
   15-methyl-3-hydroxy-hexa-decanoyl-ACP -> 15-methyl-trans-hexa-dec-2-enoyl-ACP + H2O  (cytosol)

26. 15-methyl-trans-hexa-dec-2-enoyl-ACPNAD+ oxidoreductase (A-specific), EC 1.3.1.9
   15-methyl-trans-hexa-dec-2-enoyl-ACP + H+ + NADH -> 15-methyl-hexa-decanoyl-ACP + NAD+  (cytosol)
   Genes: B961_RS05795

27. 4-methyl-3-oxo-hexanoyl-ACPmalonyl-[acyl-carrier-protein] C-acyltransferase (decarboxylating), EC 2.3.1.41
   2-methylbutanoyl-ACP,2-methylbutyryl-ACP + H+ + Malonyl-[acyl-carrier protein] -> 4-methyl-3-oxo-hexanoyl-ACP + acyl carrier protein + CO2  (cytosol)
   Genes: B961_RS05665 and B961_RS05660

28. 4-methyl-3-oxo-hexanoyl-ACPNADP+ oxidoreductase, EC 1.1.1.100
   4-methyl-3-oxo-hexanoyl-ACP + H+ + NADPH <-> 4-methyl-3-hydroxy-hexanoyl-ACP + NADP+  (cytosol)
   Genes: B961_RS07245

29. 4-methyl-3-hydroxy-hexanoyl-ACP hydro-lyase, EC 4.2.1.59
   4-methyl-3-hydroxy-hexanoyl-ACP -> 4-methyl-trans-hex-2-enoyl-ACP + H2O  (cytosol)

30. 4-methyl-trans-hex-2-enoyl-ACPNAD+ oxidoreductase (A-specific), EC 1.3.1.9
   4-methyl-trans-hex-2-enoyl-ACP + H+ + NADH -> 4-methyl-hexanoyl-ACP + NAD+  (cytosol)
   Genes: B961_RS05795

31. 4-methyl-hexanoyl-ACPmalonyl-[acyl-carrier-protein] C-acyltransferase (decarboxylating), EC 2.3.1.41
   4-methyl-hexanoyl-ACP + H+ + Malonyl-[acyl-carrier protein] -> 6-methyl-3-oxo-octanoyl-ACP + acyl carrier protein + CO2  (cytosol)
   Genes: B961_RS05665 and B961_RS05660

32. 6-methyl-3-oxo-octanoyl-ACPNADP+ oxidoreductase, EC 1.1.1.100
   6-methyl-3-oxo-octanoyl-ACP + H+ + NADPH <-> 6-methyl-3-hydroxy-octanoyl-ACP + NADP+  (cytosol)
   Genes: B961_RS07245

33. 6-methyl-3-hydroxy-octanoyl-ACP hydro-lyase, EC 4.2.1.59
   6-methyl-3-hydroxy-octanoyl-ACP -> 6-methyl-trans-oct-2-enoyl-ACP + H2O  (cytosol)

34. 6-methyl-trans-oct-2-enoyl-ACPNAD+ oxidoreductase (A-specific), EC 1.3.1.9
   6-methyl-trans-oct-2-enoyl-ACP + H+ + NADH -> 6-methyl-octanoyl-ACP + NAD+  (cytosol)
   Genes: B961_RS05795

35. 6-methyl-octanoyl-ACPmalonyl-[acyl-carrier-protein] C-acyltransferase (decarboxylating), EC 2.3.1.41
   6-methyl-octanoyl-ACP + H+ + Malonyl-[acyl-carrier protein] -> 8-methyl-3-oxo-decanoyl-ACP + acyl carrier protein + CO2  (cytosol)
   Genes: B961_RS05665 and B961_RS05660

36. 8-methyl-3-oxo-decanoyl-ACPNADP+ oxidoreductase, EC 1.1.1.100
   8-methyl-3-oxo-decanoyl-ACP + H+ + NADPH <-> 8-methyl-3-hydroxy-decanoyl-ACP + NADP+  (cytosol)
   Genes: B961_RS07245

37. 8-methyl-3-hydroxy-decanoyl-ACP hydro-lyase, EC 4.2.1.59
   8-methyl-3-hydroxy-decanoyl-ACP -> 8-methyl-trans-dec-2-enoyl-ACP + H2O  (cytosol)

38. 8-methyl-trans-dec-2-enoyl-ACPNAD+ oxidoreductase (A-specific), EC 1.3.1.9
   8-methyl-trans-dec-2-enoyl-ACP + H+ + NADH -> 8-methyl-decanoyl-ACP + NAD+  (cytosol)
   Genes: B961_RS05795

39. 8-methyl-decanoyl-ACPmalonyl-[acyl-carrier-protein] C-acyltransferase (decarboxylating), EC 2.3.1.41
   8-methyl-decanoyl-ACP + H+ + Malonyl-[acyl-carrier protein] -> 10-methyl-3-oxo-dodecanoyl-ACP + acyl carrier protein + CO2  (cytosol)
   Genes: B961_RS05665 and B961_RS05660

40. 10-methyl-3-oxo-dodecanoyl-ACPNADP+ oxidoreductase, EC 1.1.1.100
   10-methyl-3-oxo-dodecanoyl-ACP + H+ + NADPH <-> 10-methyl-3-hydroxy-dodecanoyl-ACP + NADP+  (cytosol)
   Genes: B961_RS07245

41. 10-methyl-3-hydroxy-dodecanoyl-ACP hydro-lyase, EC 4.2.1.59
   10-methyl-3-hydroxy-dodecanoyl-ACP -> 10-methyl-trans-dodec-2-enoyl-ACP + H2O  (cytosol)

42. 10-methyl-trans-dodec-2-enoyl-ACPNAD+ oxidoreductase (A-specific), EC 1.3.1.9
   10-methyl-trans-dodec-2-enoyl-ACP + H+ + NADH -> 10-methyl-dodecanoyl-ACP + NAD+  (cytosol)
   Genes: B961_RS05795

43. 10-methyl-dodecanoyl-ACPmalonyl-[acyl-carrier-protein] C-acyltransferase (decarboxylating), EC 2.3.1.41
   10-methyl-dodecanoyl-ACP + H+ + Malonyl-[acyl-carrier protein] -> 12-methyl-3-oxo-tetra-decanoyl-ACP + acyl carrier protein + CO2  (cytosol)
   Genes: B961_RS05665 and B961_RS05660

44. 12-methyl-3-oxo-tetra-decanoyl-ACPNADP+ oxidoreductase, EC 1.1.1.100
   12-methyl-3-oxo-tetra-decanoyl-ACP + H+ + NADPH <-> 12-methyl-3-hydroxy-tetra-decanoyl-ACP + NADP+  (cytosol)
   Genes: B961_RS07245

45. 12-methyl-3-hydroxy-tetra-decanoyl-ACP hydro-lyase, EC 4.2.1.59
   12-methyl-3-hydroxy-tetra-decanoyl-ACP -> 12-methyl-trans-tetra-dec-2-enoyl-ACP + H2O  (cytosol)

46. 12-methyl-trans-tetra-dec-2-enoyl-ACPNAD+ oxidoreductase (A-specific), EC 1.3.1.9
   12-methyl-trans-tetra-dec-2-enoyl-ACP + H+ + NADH -> 12-methyl-tetra-decanoyl-ACP + NAD+  (cytosol)
   Genes: B961_RS05795

47. 12-methyl-tetra-decanoyl-ACPmalonyl-[acyl-carrier-protein] C-acyltransferase (decarboxylating), EC 2.3.1.41
   12-methyl-tetra-decanoyl-ACP + H+ + Malonyl-[acyl-carrier protein] -> 14-methyl-3-oxo-hexa-decanoyl-ACP + acyl carrier protein + CO2  (cytosol)
   Genes: B961_RS05660 and B961_RS05665

48. 14-methyl-3-oxo-hexa-decanoyl-ACPNADP+ oxidoreductase, EC 1.1.1.100
   14-methyl-3-oxo-hexa-decanoyl-ACP + H+ + NADPH <-> 14-methyl-3-hydroxy-hexa-decanoyl-ACP + NADP+  (cytosol)
   Genes: B961_RS07245

49. 14-methyl-3-hydroxy-hexa-decanoyl-ACP hydro-lyase, EC 4.2.1.59
   14-methyl-3-hydroxy-hexa-decanoyl-ACP -> 14-methyl-trans-hexa-dec-2-enoyl-ACP + H2O  (cytosol)

50. 14-methyl-trans-hexa-dec-2-enoyl-ACPNAD+ oxidoreductase (A-specific), EC 1.3.1.9
   14-methyl-trans-hexa-dec-2-enoyl-ACP + H+ + NADH -> 14-methyl-hexa-decanoyl-ACP + NAD+  (cytosol)
   Genes: B961_RS05795

51. acyl-CoA dehydrogenase (octanoyl-CoA), reversed, EC 1.3.8.7, 1.3.8.8
   H+ + NADH + trans-Oct-2-enoyl-CoA -> NAD+ + Octanoyl-CoA (n-C8:0CoA)  (cytosol)
   Genes: B961_RS16630 or B961_RS13485

52. acyl-CoA dehydrogenase (decanoyl-CoA), reversed, EC 1.3.8.7, 1.3.8.8
   trans-Dec-2-enoyl-CoA + H+ + NADH -> Decanoyl-CoA (n-C10:0CoA) + NAD+  (cytosol)
   Genes: B961_RS16630 or B961_RS13485

53. acyl-CoA dehydrogenase (dodecanoyl-CoA), reversed, EC 1.3.8.7, 1.3.8.8
   trans-Dodec-2-enoyl-CoA + H+ + NADH -> Dodecanoyl-CoA (n-C12:0CoA) + NAD+  (cytosol)
   Genes: B961_RS13485 or B961_RS16630

54. acyl-CoA dehydrogenase (tetradecanoyl-CoA), reversed, EC 1.3.8.7, 1.3.8.8
   H+ + NADH + trans-Tetradec-2-enoyl-CoA -> NAD+ + Tetradecanoyl-CoA (n-C14:0CoA)  (cytosol)
   Genes: B961_RS16630 or B961_RS13485

55. acyl-CoA dehydrogenase (hexadecanoyl-CoA), irreversible, EC 1.3.8.7, 1.3.8.8
   H+ + trans-Hexadec-2-enoyl-CoA + NADH -> NAD+ + Palmitoyl-CoA (n-C16:0CoA)  (cytosol)
   Genes: B961_RS13485 or B961_RS16630

56. 10-methyl-trans-undec-2-enoyl-ACPNAD+ oxidoreductase (A-specific), EC 1.3.1.9
   10-methyl-trans-undec-2-enoyl-ACP + H+ + NADH -> 10-methyl-undecanoyl-ACP + NAD+  (cytosol)
   Genes: B961_RS05795

57. 10-methyl-undecanoyl-ACPmalonyl-[acyl-carrier-protein] C-acyltransferase (decarboxylating), EC 2.3.1.41
   10-methyl-undecanoyl-ACP + H+ + Malonyl-[acyl-carrier protein] -> 12-methyl-3-oxo-tridecanoyl-ACP + acyl carrier protein + CO2  (cytosol)
   Genes: B961_RS05665 and B961_RS05660

58. 12-methyl-3-oxo-tridecanoyl-ACPNADP+ oxidoreductase, EC 1.1.1.100
   12-methyl-3-oxo-tridecanoyl-ACP + H+ + NADPH <-> 12-methyl-3-hydroxy-tridecanoyl-ACP + NADP+  (cytosol)
   Genes: B961_RS07245

59. 12-methyl-trans-tridec-2-enoyl-ACPNAD+ oxidoreductase (A-specific), EC 1.3.1.9
   12-methyl-trans-tridec-2-enoyl-ACP + H+ + NADH -> 12-methyl-tridecanoyl-ACP + NAD+  (cytosol)
   Genes: B961_RS05795

60. 12-methyl-tridecanoyl-ACPmalonyl-[acyl-carrier-protein] C-acyltransferase (decarboxylating), EC 2.3.1.41
   12-methyl-tridecanoyl-ACP + H+ + Malonyl-[acyl-carrier protein] -> 14-methyl-3-oxo-pentadecanoyl-ACP + acyl carrier protein + CO2  (cytosol)
   Genes: B961_RS05660 and B961_RS05665

61. 14-methyl-3-oxo-pentadecanoyl-ACPNADP+ oxidoreductase, EC 1.1.1.100
   14-methyl-3-oxo-pentadecanoyl-ACP + H+ + NADPH <-> 14-methyl-3-hydroxy-pentadecanoyl-ACP + NADP+  (cytosol)
   Genes: B961_RS07245

62. 14-methyl-trans-pentadec-2-enoyl-ACPNAD+ oxidoreductase (A-specific), EC 1.3.1.9
   14-methyl-trans-pentadec-2-enoyl-ACP + H+ + NADH -> 14-methyl-pentadecanoyl-ACP + NAD+  (cytosol)
   Genes: B961_RS05795

63. 4-methyl-trans-pent-2-enoyl-ACPNAD+ oxidoreductase (A-specific), EC 1.3.1.9
   4-methyl-trans-pent-2-enoyl-ACP + H+ + NADH -> 4-methyl-pentanoyl-ACP + NAD+  (cytosol)
   Genes: B961_RS05795

64. 4-methyl-pentanoyl-ACPmalonyl-[acyl-carrier-protein] C-acyltransferase (decarboxylating), EC 2.3.1.41
   4-methyl-pentanoyl-ACP + H+ + Malonyl-[acyl-carrier protein] -> 6-methyl-3-oxo-heptanoyl-ACP + acyl carrier protein + CO2  (cytosol)
   Genes: B961_RS05665 and B961_RS05660

65. 6-methyl-3-oxo-heptanoyl-ACPNADP+ oxidoreductase, EC 1.1.1.100
   6-methyl-3-oxo-heptanoyl-ACP + H+ + NADPH <-> 6-methyl-3-hydroxy-heptanoyl-ACP + NADP+  (cytosol)
   Genes: B961_RS07245

66. 6-methyl-trans-hept-2-enoyl-ACPNAD+ oxidoreductase (A-specific), EC 1.3.1.9
   6-methyl-trans-hept-2-enoyl-ACP + H+ + NADH -> 6-methyl-heptanoyl-ACP + NAD+  (cytosol)
   Genes: B961_RS05795

67. 6-methyl-heptanoyl-ACPmalonyl-[acyl-carrier-protein] C-acyltransferase (decarboxylating), EC 2.3.1.41
   6-methyl-heptanoyl-ACP + H+ + Malonyl-[acyl-carrier protein] -> 8-methyl-3-oxo-nonanoyl-ACP + acyl carrier protein + CO2  (cytosol)
   Genes: B961_RS05660 and B961_RS05665

68. 8-methyl-3-oxo-nonanoyl-ACPNADP+ oxidoreductase, EC 1.1.1.100
   8-methyl-3-oxo-nonanoyl-ACP + H+ + NADPH <-> 8-methyl-3-hydroxy-nonanoyl-ACP + NADP+  (cytosol)
   Genes: B961_RS07245

69. 8-methyl-trans-non-2-enoyl-ACPNAD+ oxidoreductase (A-specific), EC 1.3.1.9
   8-methyl-trans-non-2-enoyl-ACP + H+ + NADH -> 8-methyl-nonanoyl-ACP + NAD+  (cytosol)
   Genes: B961_RS05795

70. 8-methyl-nonanoyl-ACPmalonyl-[acyl-carrier-protein] C-acyltransferase (decarboxylating), EC 2.3.1.41
   8-methyl-nonanoyl-ACP + H+ + Malonyl-[acyl-carrier protein] -> 10-methyl-3-oxo-undecanoyl-ACP + acyl carrier protein + CO2  (cytosol)
   Genes: B961_RS05665 and B961_RS05660

71. 10-methyl-3-oxo-undecanoyl-ACPNADP+ oxidoreductase, EC 1.1.1.100
   10-methyl-3-oxo-undecanoyl-ACP + H+ + NADPH <-> 10-methyl-3-hydroxy-undecanoyl-ACP + NADP+  (cytosol)
   Genes: B961_RS07245

72. 2-Methylprop-2-enoyl-CoA (2-Methylbut-2-enoyl-CoA), EC 4.2.1.17
   2-methylcrotonoyl-CoA(4-) + H2O <-> (2S,3S)-3-hydroxy-2-methylbutanoyl-CoA(4-)  (cytosol)
   Genes: B961_RS16895

73. 3-hydroxyacyl-CoA dehydrogenase (2-Methylacetoacetyl-CoA), EC 1.1.1.35
   (2S,3S)-3-hydroxy-2-methylbutanoyl-CoA(4-) + NAD+ <-> 2-methylacetoacetyl-CoA(4-) + H+ + NADH  (cytosol)
   Genes: (B961_RS16895 or B961_RS13815) and B961_RS16895

74. Fatty-Acid- Coenzyme A Ligase (Tetradecanoate), EC 6.2.1.3
   ATP + CoA + tetradecanoate (n-C14:0) -> AMP + Diphosphate + Tetradecanoyl-CoA (n-C14:0CoA)  (cytosol)
   Genes: B961_RS03860 or B961_RS16650 or B961_RS16905

75. C160 Fatty Acid Activation, EC 6.2.1.3
   ATP + CoA + Hexadecanoate (n-C16:0) -> AMP + Palmitoyl-CoA (n-C16:0CoA) + Diphosphate  (cytosol)
   Genes: B961_RS16905 or B961_RS03860 or B961_RS16650

76. Fatty-Acid- Coenzyme A Ligase (Hexadecenoate)
   ATP + CoA + Hexadecenoate (n-C16:1) <-> AMP + Hexadecenoyl-CoA (n-C16:1CoA) + Diphosphate  (cytosol)
   Genes: B961_RS03860 or B961_RS16650 or B961_RS16905

77. C180 Fatty Acid Activation, EC 6.2.1.3
   ATP + CoA + octadecanoate (n-C18:0) -> AMP + Diphosphate + Stearoyl-CoA (n-C18:0CoA)  (cytosol)
   Genes: B961_RS16905 or B961_RS16650 or B961_RS03860

78. C181 Fatty Acid Activation, EC 6.2.1.3
   ATP + CoA + octadecenoate (n-C18:1) -> AMP + Octadecenoyl-CoA (n-C18:1CoA) + Diphosphate  (cytosol)
   Genes: B961_RS16905 or B961_RS03860 or B961_RS16650

79. fatty-acid--CoA ligase (ANTEISO15), EC 6.2.1.3
   ATP + CoA + Fatty acid (Anteiso-C15:0) <-> fa4coa,Anteiso-C15:0 CoA Anteisopentadecanoyl-CoA + AMP + Diphosphate  (cytosol)
   Genes: B961_RS16650 or B961_RS03860 or B961_RS16905

80. fatty-acid--CoA ligase (ANTEISO17), EC 6.2.1.3
   ATP + CoA + Fatty acid (Anteiso-C17:0) <-> fa12coa,Anteiso-C17:0 CoA Anteisoheptadecanoyl-CoA + AMP + Diphosphate  (cytosol)
   Genes: B961_RS16905 or B961_RS03860 or B961_RS16650

81. fatty-acid--CoA ligase (ISO14), EC 6.2.1.3
   ATP + CoA + Fatty acid (Iso-C14:0) <-> AMP + fa1coa,Iso-C14:0 CoA Isotetradecanoyl-CoA + Diphosphate  (cytosol)
   Genes: B961_RS16905 or B961_RS16650 or B961_RS03860

82. fatty-acid--CoA ligase (ISO15), EC 6.2.1.3
   ATP + CoA + Fatty acid (Iso-C15:0) <-> AMP + fa3coa,Iso-C15:0 CoA Isopentadecanoyl-CoA + Diphosphate  (cytosol)
   Genes: B961_RS16905 or B961_RS03860 or B961_RS16650

83. fatty-acid--CoA ligase (ISO16), EC 6.2.1.3
   ATP + CoA + Fatty acid (iso-C16:0) <-> AMP + fa6coa,Iso-C16:0 CoA Isohexadecanoyl-CoA + Diphosphate  (cytosol)
   Genes: B961_RS16905 or B961_RS03860 or B961_RS16650

84. fatty-acid--CoA ligase (ISO17), EC 6.2.1.3
   ATP + CoA + Fatty acid (Iso-C17:0) <-> AMP + fa11coa, Iso-C17:0 CoA Isoheptadecanoyl-CoA + Diphosphate  (cytosol)
   Genes: B961_RS16905 or B961_RS03860 or B961_RS16650

85. 3-hydroxyacyl-CoA dehydrogenase (acetoacetyl-CoA), EC 1.1.1.35
   Acetoacetyl-CoA + H+ + NADH <-> (S)-3-hydroxybutanoyl-CoA(4-) + NAD+  (cytosol)
   Genes: B961_RS16895 and (B961_RS16895 or B961_RS13815)

86. 3-hydroxyacyl-CoA dehydrogenase (3-oxohexanoyl-CoA), EC 1.1.1.35
   3-Oxohexanoyl-CoA + H+ + NADH <-> (S)-3-Hydroxyhexanoyl-CoA + NAD+  (cytosol)
   Genes: B961_RS16895 and (B961_RS13815 or B961_RS16895)

87. 3-hydroxyacyl-CoA dehydrogenase (3-oxooctanoyl-CoA), EC 1.1.1.35
   3-Oxooctanoyl-CoA + H+ + NADH <-> (S)-3-Hydroxyoctanoyl-CoA + NAD+  (cytosol)
   Genes: (B961_RS16895 or B961_RS13815) and B961_RS16895

88. 3-hydroxyacyl-CoA dehydrogenase (3-oxodecanoyl-CoA), EC 1.1.1.35
   3-Oxodecanoyl-CoA + H+ + NADH <-> (S)-3-Hydroxydecanoyl-CoA + NAD+  (cytosol)
   Genes: B961_RS16895 and (B961_RS16895 or B961_RS13815)

89. 3-hydroxyacyl-CoA dehydrogenase (3-oxododecanoyl-CoA), EC 1.1.1.35
   3-Oxododecanoyl-CoA + H+ + NADH <-> (S)-3-Hydroxydodecanoyl-CoA + NAD+  (cytosol)
   Genes: (B961_RS16895 or B961_RS13815) and B961_RS16895

90. 3-hydroxyacyl-CoA dehydrogenase (3-oxotetradecanoyl-CoA), EC 1.1.1.35
   3-Oxotetradecanoyl-CoA + H+ + NADH <-> (S)-3-Hydroxytetradecanoyl-CoA + NAD+  (cytosol)
   Genes: B961_RS16895 and (B961_RS16895 or B961_RS13815)

91. 3-hydroxyacyl-CoA dehydrogenase (3-oxohexadecanoyl-CoA), EC 1.1.1.35
   3-oxopalmitoyl-CoA(4-) + H+ + NADH <-> (S)-3-Hydroxyhexadecanoyl-CoA + NAD+  (cytosol)
   Genes: (B961_RS13815 or B961_RS16895) and B961_RS16895

92. 3-hydroxyadipyl-CoA dehydrogenase (NADH), EC 1.1.1.35
   (3S)-3-Hydroxyadipyl-CoA + NAD+ -> H+ + NADH + 3-Oxoadipyl-CoA  (cytosol)
   Genes: (B961_RS16895 or B961_RS13815) and B961_RS16895

93. beta-ketoacyl-ACP synthase, EC 2.3.1.41
   Acetyl-ACP + H+ + Malonyl-[acyl-carrier protein] -> acyl carrier protein + Acetoacetyl-ACP + CO2  (cytosol)
   Genes: B961_RS05665 and B961_RS05660

94. 3-oxoacyl-[acyl-carrier-protein] reductase (n-C4:0), EC 1.1.1.100
   Acetoacetyl-ACP + H+ + NADPH <-> (3R)-3-Hydroxyacyl-[acyl-carrier protein] + NADP+  (cytosol)
   Genes: B961_RS07245

95. 3-hydroxyacyl-[acyl-carrier-protein] dehydratase (n-C4:0), EC 4.2.1.59
   (3R)-3-Hydroxyacyl-[acyl-carrier protein] -> But-2-enoyl-[acyl-carrier protein] + H2O  (cytosol)

96. enoyl-[acyl-carrier-protein] reductase (NADH) (n-C4:0), EC 1.3.1.9
   But-2-enoyl-[acyl-carrier protein] + H+ + NADH -> Butyryl-ACP (n-C4:0ACP) + NAD+  (cytosol)
   Genes: B961_RS05795

97. 3-oxoacyl-[acyl-carrier-protein] synthase (n-C6:0), EC 2.3.1.41
   Butyryl-ACP (n-C4:0ACP) + H+ + Malonyl-[acyl-carrier protein] -> 3-Oxohexanoyl-[acyl-carrier protein] + acyl carrier protein + CO2  (cytosol)
   Genes: B961_RS05660 and B961_RS05665

98. 3-oxoacyl-[acyl-carrier-protein] reductase (n-C6:0), EC 1.1.1.100
   3-Oxohexanoyl-[acyl-carrier protein] + H+ + NADPH <-> (R)-3-Hydroxyhexanoyl-[acyl-carrier protein] + NADP+  (cytosol)
   Genes: B961_RS07245

99. 3-hydroxyacyl-[acyl-carrier-protein] dehydratase (n-C6:0), EC 4.2.1.59
   (R)-3-Hydroxyhexanoyl-[acyl-carrier protein] -> H2O + trans-Hex-2-enoyl-[acyl-carrier protein]  (cytosol)

100. enoyl-[acyl-carrier-protein] reductase (NADH) (n-C6:0), EC 1.3.1.9
   H+ + NADH + trans-Hex-2-enoyl-[acyl-carrier protein] -> Hexanoyl-ACP (n-C6:0ACP) + NAD+  (cytosol)
   Genes: B961_RS05795

101. 3-oxoacyl-[acyl-carrier-protein] synthase (n-C8:0), EC 2.3.1.41
   H+ + Hexanoyl-ACP (n-C6:0ACP) + Malonyl-[acyl-carrier protein] -> 3-Oxooctanoyl-[acyl-carrier protein] + acyl carrier protein + CO2  (cytosol)
   Genes: B961_RS05665 and B961_RS05660

102. 3-oxoacyl-[acyl-carrier-protein] reductase (n-C8:0), EC 1.1.1.100
   3-Oxooctanoyl-[acyl-carrier protein] + H+ + NADPH <-> (R)-3-Hydroxyoctanoyl-[acyl-carrier protein] + NADP+  (cytosol)
   Genes: B961_RS07245

103. 3-hydroxyacyl-[acyl-carrier-protein] dehydratase (n-C8:0), EC 4.2.1.59
   (R)-3-Hydroxyoctanoyl-[acyl-carrier protein] -> H2O + trans-Oct-2-enoyl-[acyl-carrier protein]  (cytosol)

104. enoyl-[acyl-carrier-protein] reductase (NADH) (n-C8:0), EC 1.3.1.9
   H+ + NADH + trans-Oct-2-enoyl-[acyl-carrier protein] -> NAD+ + Octanoyl-ACP (n-C8:0ACP)  (cytosol)
   Genes: B961_RS05795

105. 3-oxoacyl-[acyl-carrier-protein] synthase (n-C10:0), EC 2.3.1.41
   H+ + Malonyl-[acyl-carrier protein] + Octanoyl-ACP (n-C8:0ACP) -> 3-Oxodecanoyl-[acyl-carrier protein] + acyl carrier protein + CO2  (cytosol)
   Genes: B961_RS05665 and B961_RS05660

106. 3-oxoacyl-[acyl-carrier-protein] reductase (n-C10:0), EC 1.1.1.100
   3-Oxodecanoyl-[acyl-carrier protein] + H+ + NADPH <-> (R)-3-Hydroxydecanoyl-[acyl-carrier protein] + NADP+  (cytosol)
   Genes: B961_RS07245

107. 3-hydroxyacyl-[acyl-carrier-protein] dehydratase (n-C10:0), EC 4.2.1.59
   (R)-3-Hydroxydecanoyl-[acyl-carrier protein] -> H2O + trans-Dec-2-enoyl-[acyl-carrier protein]  (cytosol)

108. enoyl-[acyl-carrier-protein] reductase (NADH) (n-C10:0), EC 1.3.1.9
   H+ + NADH + trans-Dec-2-enoyl-[acyl-carrier protein] -> Decanoyl-ACP (n-C10:0ACP) + NAD+  (cytosol)
   Genes: B961_RS05795

109. 3-oxoacyl-[acyl-carrier-protein] synthase (n-C12:0), EC 2.3.1.41
   Decanoyl-ACP (n-C10:0ACP) + H+ + Malonyl-[acyl-carrier protein] -> 3-Oxododecanoyl-[acyl-carrier protein] + acyl carrier protein + CO2  (cytosol)
   Genes: B961_RS05665 and B961_RS05660

110. 3-oxoacyl-[acyl-carrier-protein] reductase (n-C12:0), EC 1.1.1.100
   3-Oxododecanoyl-[acyl-carrier protein] + H+ + NADPH <-> (R)-3-Hydroxydodecanoyl-[acyl-carrier protein] + NADP+  (cytosol)
   Genes: B961_RS07245

111. 3-hydroxyacyl-[acyl-carrier-protein] dehydratase (n-C12:0), EC 4.2.1.59
   (R)-3-Hydroxydodecanoyl-[acyl-carrier protein] -> H2O + trans-Dodec-2-enoyl-[acyl-carrier protein]  (cytosol)

112. enoyl-[acyl-carrier-protein] reductase (NADH) (n-C12:0), EC 1.3.1.9
   H+ + NADH + trans-Dodec-2-enoyl-[acyl-carrier protein] -> Dodecanoyl-ACP (n-C12:0ACP) + NAD+  (cytosol)
   Genes: B961_RS05795

113. 3-oxoacyl-[acyl-carrier-protein] synthase (n-C14:0), EC 2.3.1.41
   Dodecanoyl-ACP (n-C12:0ACP) + H+ + Malonyl-[acyl-carrier protein] -> 3-Oxotetradecanoyl-[acyl-carrier protein] + acyl carrier protein + CO2  (cytosol)
   Genes: B961_RS05660 and B961_RS05665

114. 3-oxoacyl-[acyl-carrier-protein] reductase (n-C14:0), EC 1.1.1.100
   3-Oxotetradecanoyl-[acyl-carrier protein] + H+ + NADPH <-> (R)-3-Hydroxytetradecanoyl-[acyl-carrier protein] + NADP+  (cytosol)
   Genes: B961_RS07245

115. 3-hydroxyacyl-[acyl-carrier-protein] dehydratase (n-C14:0), EC 4.2.1.59
   (R)-3-Hydroxytetradecanoyl-[acyl-carrier protein] -> H2O + trans-Tetradec-2-enoyl-[acyl-carrier protein]  (cytosol)

116. enoyl-[acyl-carrier-protein] reductase (NADH) (n-C14:0), EC 1.3.1.9
   H+ + NADH + trans-Tetradec-2-enoyl-[acyl-carrier protein] -> Myristoyl-ACP (n-C14:0ACP) + NAD+  (cytosol)
   Genes: B961_RS05795

117. 3-oxoacyl-[acyl-carrier-protein] synthase (n-C16:0), EC 2.3.1.41
   H+ + Malonyl-[acyl-carrier protein] + Myristoyl-ACP (n-C14:0ACP) -> 3-Oxohexadecanoyl-[acyl-carrier protein] + acyl carrier protein + CO2  (cytosol)
   Genes: B961_RS05660 and B961_RS05665

118. 3-oxoacyl-[acyl-carrier-protein] reductase (n-C16:0), EC 1.1.1.100
   3-Oxohexadecanoyl-[acyl-carrier protein] + H+ + NADPH <-> R-3-hydroxypalmitoyl-[acyl-carrier protein] + NADP+  (cytosol)
   Genes: B961_RS07245

119. 3-hydroxyacyl-[acyl-carrier-protein] dehydratase (n-C16:0), EC 4.2.1.59
   R-3-hydroxypalmitoyl-[acyl-carrier protein] -> H2O + trans-Hexadec-2-enoyl-[acyl-carrier protein]  (cytosol)

120. enoyl-[acyl-carrier-protein] reductase (NADH) (n-C16:0), EC 1.3.1.9
   H+ + NADH + trans-Hexadec-2-enoyl-[acyl-carrier protein] -> NAD+ + Palmitoyl-ACP (n-C16:0ACP)  (cytosol)
   Genes: B961_RS05795

121. 3-oxoacyl-[acyl-carrier-protein] synthase (n-C18:0), EC 2.3.1.41
   H+ + Malonyl-[acyl-carrier protein] + Palmitoyl-ACP (n-C16:0ACP) -> 3-Oxooctadecanoyl-[acyl-carrier protein] + acyl carrier protein + CO2  (cytosol)
   Genes: B961_RS05660 and B961_RS05665

122. 3-oxoacyl-[acyl-carrier-protein] reductase (n-C18:0), EC 1.1.1.100
   3-Oxooctadecanoyl-[acyl-carrier protein] + H+ + NADPH <-> (R)-3-Hydroxyoctadecanoyl-[acyl-carrier protein] + NADP+  (cytosol)
   Genes: B961_RS07245

123. 3-hydroxyacyl-[acyl-carrier-protein] dehydratase (n-C18:0), EC 4.2.1.59
   (R)-3-Hydroxyoctadecanoyl-[acyl-carrier protein] -> H2O + trans-octadec-2-enoyl-[acyl-carrier protein]  (cytosol)

124. enoyl-[acyl-carrier-protein] reductase (NADH) (n-C18:0), EC 1.3.1.9
   H+ + NADH + trans-octadec-2-enoyl-[acyl-carrier protein] -> NAD+ + Octadecanoyl-ACP (n-C18:0ACP)  (cytosol)
   Genes: B961_RS05795

Genes: B961_RS07245, B961_RS05665, B961_RS05660, B961_RS16630, B961_RS13485, B961_RS05795, B961_RS16895, B961_RS03860, B961_RS16650, B961_RS16905, B961_RS13815